Generated by homology with MetaCyc database (JunGeng/Microbiota-D3): sucrose degradation IV (sucrose phosphorylase)
Organism: Roseburia intestinalis
3 reactions and 4 genes.

reaction | equation | compartment | EC | gene rule | PMID
fructokinase;ATP:D-fructose 6-phosphotransferase;manno(fructo)kinase | ATP + beta-D-fructofuranose -> ADP + beta-D-fructofuranose 6-phosphate + H+ | system | 2.7.1.4 | WP_006856630.1 | -
phosphohexose isomerase;phosphoglucose isomerase;glucose-6-phosphate isomerase;Glucose-6-phosphate isomerase;glucose 6-phosphate isomerase | D-glucose-6-phosphate <-> beta-D-fructofuranose 6-phosphate | system | 5.3.1.9 | WP_044999084.1 | -
phosphoglucomutase;alpha-phosphoglucomutase | alpha-D-glucopyranose 1-phosphate <-> D-glucose-6-phosphate | system | 5.4.2.2 | WP_006855610.1 or WP_006856308.1 | -

Genes: WP_006856630.1, WP_006855610.1, WP_006856308.1, WP_044999084.1